One subsystem of SRR9205606.asm1 (Gibbons-Lab/2021_microbiome_course_data), a genome-scale metabolic model of an organism or community that the file does not name: 53 reactions and 24 genes.
The model file names no subsystems; reactions are grouped by the subsystem or pathway that their identifiers have in BiGG, VMH, KEGG or MetaCyc, so a group may be only a fragment of its pathway.

- (S)-2-Acetolactate -> 2-Oxo-3-hydroxyisovalerate in the cytosol. 2-Acetolactate methylmutase, encoded by k141_4_107.
- (R)-2,3-Dihydroxy-3-methylbutanoate + NADP+ <-> 2-Oxo-3-hydroxyisovalerate + H+ + NADPH in the cytosol. (R)-2,3-Dihydroxy-3-methylbutanoate:NADP+ oxidoreductase, encoded by k141_4_107.
- 2 methylbutyraldehyde + H2O + NAD+ <-> 2 methyl butanoic acid + 2 H+ + NADH in the cytosol. 2 methylbutanal dehydrogenase acid forming, no gene assigned.
- (S)-2-Acetolactate + Thiamine diphosphate <-> Hydroxy ethyl Thiamin diphosphate + Pyruvate in the cytosol. Acetolactate synthase (EC 2.2.1.6), encoded by k141_4_104.
- O-Acetyl-L-serine + Reduced thioredoxin + Thiosulfate -> Acetate + L-Cysteine + Sulfite + Oxidized thioredoxin + H+ in the cytosol. O3-Acetyl-L-serine acetate-lyase (adding hydrogen sulfide), encoded by k141_61_226.
- 2-Oxoglutarate + L-Cysteine -> L-Glutamate + Mercaptopyruvate in the cytosol. Aspartate transaminase, encoded by k141_9_24.
- Ala L glu L + H2O <-> L-Alanine + L-Glutamate in the cytosol. Aminopeptidase, encoded by k141_4_172.
- L-Alanine + H2O + NAD+ -> H+ + NADH + Ammonium + Pyruvate in the cytosol. L-alanine dehydrogenase (EC 1.4.1.1), encoded by k141_108_187.
- Ala-Gln + H2O <-> L-Alanine + L-Glutamine in the cytosol. Aminopeptidase, encoded by k141_4_172.
- Ala L asp L + H2O <-> L-Alanine + L-Aspartate in the cytosol. Aminopeptidase, encoded by k141_4_172.
- H2O + H+ + Met L ala L C8H16N2O3S <-> L-Alanine + L-Methionine in the cytosol. Aminopeptidase, encoded by k141_4_172.
- Ala-L-Thr-L + H2O <-> L-Alanine + L-Threonine in the cytosol. Aminopeptidase, encoded by k141_4_172.
- L-alanylglycine + H2O <-> L-Alanine + Glycine in the cytosol. Aminopeptidase, encoded by k141_4_172.
- Ala-Leu + H2O <-> L-Alanine + L-Leucine in the cytosol. Aminopeptidase, encoded by k141_4_172.
- Ala-His + H2O <-> L-Alanine + L-Histidine in the cytosol. Aminopeptidase, encoded by k141_4_172.
- Gly-Leu + H2O <-> Glycine + L-Leucine + H+ in the cytosol. Gly-Leu aminopeptidase, encoded by k141_4_172.
- Gly asn L + H2O <-> L-Asparagine + Glycine in the cytosol. Aminopeptidase, encoded by k141_4_172.
- Gly asp L + H2O <-> L-Aspartate + Glycine in the cytosol. Aminopeptidase, encoded by k141_4_172.
- L-Aspartate + ATP + L-Citrulline -> AMP + N(omega)-(L-Arginino)succinate + Diphosphate + H+ in the cytosol. Argininosuccinate synthase, reversible, encoded by k141_96_73.
- L-Arogenate + Oxaloacetate <-> L-Aspartate + Prephenate + H+ in the cytosol. L-Aspartate 2-oxoglutarate aminotransferase, encoded by k141_99_117.
- Gly-Gln + H2O <-> L-Glutamine + Glycine in the cytosol. Aminopeptidase, encoded by k141_4_172.
- 2 ATP + L-Glutamine + H2O + Bicarbonate -> 2 ADP + Carbamoyl phosphate + L-Glutamate + 2 H+ + Phosphate in the cytosol. Carbamoyl-phosphate synthase (glutamine-hydrolysing), encoded by k141_99_127 and k141_99_128.
- Gly glu L + H2O <-> L-Glutamate + Glycine in the cytosol. Aminopeptidase, encoded by k141_4_172.
- Gly-Met + H2O <-> Glycine + L-Methionine in the cytosol. Aminopeptidase, encoded by k141_4_172.
- Gly-Cys + H2O <-> L-Cysteine + Glycine + H+ in the cytosol. Gly-Cys aminopeptidase, encoded by k141_4_172.
- Gly-Phe + H2O <-> Glycine + L-Phenylalanine + H+ in the cytosol. Gly-Phe aminopeptidase, encoded by k141_4_172.
- Gly-Tyr + H2O <-> Glycine + L-Tyrosine + H+ in the cytosol. Gly-Try aminopeptidase, encoded by k141_4_172.
- Gly pro L C7H12N2O3 + H2O -> Glycine + H+ + L-Proline in the cytosol. Aminopeptidase, encoded by k141_4_172.
- H2O + Lysine-glutamine-glycine tripeptide -> L-Glutamate + Glycine + L-Lysine in the cytosol. Aminopeptidase, encoded by k141_4_172.
- Glycine-glycine-glutamine tripeptide + H2O -> L-Glutamine + 2 Glycine in the cytosol. Aminopeptidase, encoded by k141_4_172.
- H2O + Serine-glutamine-glycine tripeptide -> L-Glutamate + Glycine + L-Serine in the cytosol. Aminopeptidase, encoded by k141_4_172.
- 4-Phospho-L-aspartate + NADPH + H+ <-> L-Aspartate 4-semialdehyde + NADP+ + Phosphate in the cytosol. Aspartate-semialdehyde dehydrogenase, encoded by k141_96_184.
- L-Aspartate 4-semialdehyde + H+ + NADPH + Putrescine -> Carboxyspermidine + H2O + NADP+ in the cytosol. Carboxyspermidine dehydrogenase (EC 1.5.1.43), encoded by k141_42_42.
- Carboxyspermidine + H+ -> CO2 + Spermidine in the cytosol. Carboxynorspermidine decarboxylase (EC 4.1.1.96), encoded by k141_95_16.
- 5-O-(1-Carboxyvinyl)-3-phosphoshikimate -> Chorismate + Phosphate in the cytosol. Chorismate synthase, encoded by k141_4_97.
- O-Acetyl-L-serine + L-Homocysteine -> Acetate + L-Cystathionine + H+ in the cytosol. Cystathionine gamma-lyase, encoded by k141_53_13.
- D-Erythrose 4-phosphate + H2O + Phosphoenolpyruvate -> 2-Dehydro-3-deoxy-D-arabino-heptonate 7-phosphate + Phosphate in the cytosol. 3-deoxy-D-arabino-heptulosonate 7-phosphate synthetase, encoded by k141_39_40.
- Acetyl-CoA + 2-Oxoglutarate + H2O + 2 H+ -> CoA + 2 Hydroxybutane 1 2 4 tricarboxylate C7H7O7 in the cytosol. Homocitrate synthase, encoded by k141_100_2 or k141_100_5.
- 3-Carboxy-2-hydroxy-4-methylpentanoate + NAD+ -> (2S)-2-isopropyl-3-oxosuccinate + H+ + NADH in the cytosol. 3-isopropylmalate dehydrogenase, encoded by k141_100_6.
- (2S)-2-isopropyl-3-oxosuccinate + H+ -> 4-Methyl-2-oxopentanoate + CO2 in the cytosol. (2S)-2-isopropyl-3-oxosuccinate decarboxylation (spontaneous), no gene assigned.
- LL-2,6-Diaminoheptanedioate + 2-Oxoglutarate -> L-Glutamate + H2O + H+ + 2,3,4,5-Tetrahydrodipicolinate in the cytosol. LL-diaminopimelate aminotransferase (EC 2.6.1.83), encoded by k141_99_117.
- L-Histidinol + NAD+ -> H+ + L-Histidinal + NADH in the cytosol. L-Histidinol NAD oxidoreductase, encoded by k141_27_40.
- H2O + L-Histidinal + NAD+ -> 2 H+ + L-Histidine + NADH in the cytosol. L-Histidinal NAD oxidoreductase, encoded by k141_27_40.
- H2O + 1-(5-Phosphoribosyl)-ATP -> Diphosphate + 1-(5-Phosphoribosyl)-AMP + H+ in the cytosol. Phosphoribosyl-ATP pyrophosphatase, encoded by k141_137_143.
- 2-Methylbutanoyl-CoA + Phosphate -> 2 methylbutanoyl p + CoA in the cytosol. 2 oxobutanoyl coa phosphotransacetylation, encoded by k141_96_157.
- 2 methylbutanoyl p + ADP -> 2 methyl butanoic acid + ATP in the cytosol. 2 methylbutanoyl p acyl kinase, encoded by k141_96_156.
- Isovaleryl-CoA + Phosphate -> CoA + Isovaleryl phosphate in the cytosol. Isovaleryl coa phosphotransacetylation, encoded by k141_96_157.
- ADP + Isovaleryl phosphate -> 3 methylbutanoic acid + ATP in the cytosol. Isovaleryl p acyl kinase, encoded by k141_96_156.
- Isobutyryl-CoA + Phosphate -> CoA + Isobutyryl phosphate in the cytosol. Isobutyryl phosphotransacetylase, encoded by k141_96_157.
- ADP + Isobutyryl phosphate -> 2 methylpropanoic acid + ATP in the cytosol. Isobutyryl p acyl kinase, encoded by k141_96_156.
- 2 methylpropanoic acid [cytosol] + H+ [cytosol] <-> 2 methylpropanoic acid [extracellular space] + H+ [extracellular space]. 2 methylpropanoic acid transport H symport, no gene assigned.
- ATP + Shikimate -> ADP + Shikimate 5-phosphate + H+ in the cytosol. Shikimate kinase, encoded by k141_105_84.
- L-Homoserine + O-Phospho-L-serine -> O-Phospho-L-homoserine + L-Serine in the cytosol. Phosphoserine:homoserine phosphotransferase, no gene assigned.

Subsystem: Amino Acid Metabolism